Pathway: Sulfur metabolism - Klebsiella pneumoniae 30660/NJST258_1
KEGG pathway kpa00920
Organism: Klebsiella pneumoniae 30660/NJST258_1 (Prokaryotes > Bacteria > Enterobacteria > Klebsiella)
Derived from the reference map by orthology, which does not show that the pathway is active here.
Class: Metabolism > Energy metabolism

Sulfur is an essential element for life and the metabolism of organic sulfur compounds plays an important role in the global sulfur cycle. Sulfur occurs in various oxidation states ranging from +6 in sulfate to -2 in sulfide (H2S). Sulfate reduction can occur in both an energy consuming assimilatory pathway and an energy producing dissimilatory pathway. The assimilatory pathway, which is found in a wide range of organisms, produces reduced sulfur compounds for the biosynthesis of S-containing amino acids and does not lead to direct excretion of sulfide. In the dissimilatory pathway, which is restricted to obligatory anaerobic bacterial and archaeal lineages, sulfate (or sulfur) is the terminal electron acceptor of the respiratory chain producing large quantities of inorganic sulfide. Both pathways start from the activation of sulfate by reaction with ATP to form adenylyl sulfate (APS). In the assimilatory pathway APS is converted to 3'-phosphoadenylyl sulfate (PAPS) and then reduced to sulfite, and sulfite is further reduced to sulfide by the assimilatory sulfite reductase. In the dissimilatory pathway APS is directly reduced to sulfite, and sulfite is further reduced to sulfide by the dissimilatory sulfite reductase. The capacity for oxidation of sulfur is quite widespread among bacteria and archaea, comprising phototrophs and chemolithoautotrophs. The SOX (sulfur-oxidation) system is a well-known sulfur oxidation pathway and is found in both photosynthetic and non-photosynthetic sulfur-oxidizing bacteria. Green sulfur bacteria and purple sulfur bacteria carry out anoxygenic photosynthesis with reduced sulfur compounds such as sulfide and elemental sulfur, as well as thiosulfate (in some species with the SOX system), as the electron donor for photoautotrophic growth. In some chemolithoautotrophic sulfur oxidizers (such as Thiobacillus denitrificans), it has been suggested that dissimilatory sulfur reduction enzymes operate in the reverse direction, forming a sulfur oxidation pathway from sulfite to APS and then to sulfate.

Assimilatory sulfate reduction, sulfate => H2S (module M00176, complete in this genome):
Step 1: Sulfate <=> Adenylyl sulfate. ATP + Sulfate <=> Diphosphate + Adenylyl sulfate (R00529, EC 2.7.7.4). Catalysed by sulfate adenylyltransferase subunit 1: KPNJ1_01129; sulfate adenylyltransferase subunit 2: KPNJ1_01128.
Step 2: Adenylyl sulfate => 3'-Phosphoadenylyl sulfate. ATP + Adenylyl sulfate <=> ADP + 3'-Phosphoadenylyl sulfate (R00509, EC 2.7.1.25). Catalysed by adenylylsulfate kinase: KPNJ1_01130.
Step 3: 3'-Phosphoadenylyl sulfate => Sulfite. Thioredoxin + 3'-Phosphoadenylyl sulfate <=> Thioredoxin disulfide + Sulfite + Adenosine 3',5'-bisphosphate (R02021, EC 1.8.4.8). Catalysed by phosphoadenosine phosphosulfate reductase: KPNJ1_01125.
Step 4: Sulfite <=> Hydrogen sulfide. Hydrogen sulfide + 3 NADP+ + 3 H2O <=> Sulfite + 3 NADPH + 3 H+ (R00858, EC 1.8.1.2). Catalysed by sulfite reductase (NADPH) flavoprotein alpha-component: KPNJ1_01123; sulfite reductase (NADPH) hemoprotein beta-component: KPNJ1_01124.

Cysteine biosynthesis, serine => cysteine (module M00021, complete in this genome):
Step 1: L-Serine => O-Acetyl-L-serine. L-Serine + Acetyl-CoA <=> O-Acetyl-L-serine + CoA (R00586, EC 2.3.1.30). Catalysed by serine O-acetyltransferase: KPNJ1_00167.
Step 2: O-Acetyl-L-serine + Hydrogen sulfide => L-Cysteine. O-Acetyl-L-serine + Hydrogen sulfide <=> L-Cysteine + Acetate (R00897, EC 2.5.1.47). Catalysed by cysteine synthase: KPNJ1_04282, KPNJ1_01577.

Further reactions:
- 3-(Methylthio)propanoate => 3-(Methylthio)propanoyl-CoA. ATP + 3-(Methylthio)propanoate + CoA <=> AMP + Diphosphate + 3-(Methylthio)propanoyl-CoA (R10820, EC 6.2.1.44). Catalysed by 3-(methylthio)propionyl---CoA ligase: KPNJ1_03405.
- 3'-Phosphoadenylyl sulfate => Adenylyl sulfate. 3'-Phosphoadenylyl sulfate + H2O <=> Adenylyl sulfate + Orthophosphate (R00508, EC 3.1.3.7). Catalysed by 3'(2'), 5'-bisphosphate nucleotidase: KPNJ1_05022.
- O-Succinyl-L-homoserine + Hydrogen sulfide => Succinate + L-Homocysteine. O-Succinyl-L-homoserine + Hydrogen sulfide <=> L-Homocysteine + Succinate (R01288, EC 2.5.1.48). Catalysed by cystathionine gamma-synthase: KPNJ1_05363.
- Dimethyl sulfoxide => Dimethyl sulfide. Dimethyl sulfide + Menaquinone + H2O <=> Dimethyl sulfoxide + Menaquinol (R09501, EC 1.8.5.3). Catalysed by anaerobic dimethyl sulfoxide reductase subunit A: KPNJ1_03597; anaerobic dimethyl sulfoxide reductase subunit B: KPNJ1_02896, KPNJ1_03596; anaerobic dimethyl sulfoxide reductase subunit C: KPNJ1_03595.
- Thiosulfate => Sulfite. Thiosulfate + Cyanide ion <=> Sulfite + Thiocyanate (R01931, EC 2.8.1.1). Catalysed by thiosulfate/3-mercaptopyruvate sulfurtransferase: KPNJ1_01430; thiosulfate sulfurtransferase: KPNJ1_00341.
- L-Homoserine => O-Succinyl-L-homoserine. Succinyl-CoA + L-Homoserine <=> CoA + O-Succinyl-L-homoserine (R01777, EC 2.3.1.46). Catalysed by homoserine O-succinyltransferase/O-acetyltransferase: KPNJ1_05201.
- Taurine => Sulfite. Taurine + 2-Oxoglutarate + Oxygen <=> Sulfite + Aminoacetaldehyde + Succinate + CO2 (R05320, EC 1.14.11.17). Catalysed by taurine dioxygenase: KPNJ1_04387.
- Alkanesulfonate => Sulfite. Alkanesulfonate + Reduced FMN + Oxygen <=> Aldehyde + FMN + Sulfite + H2O (R07210, EC 1.14.14.5). Catalysed by FMN reductase: KPNJ1_03552; alkanesulfonate monooxygenase: KPNJ1_02351, KPNJ1_03554, KPNJ1_01086.
- Methanesulfonic acid => Sulfite. Methanesulfonic acid + Reduced FMN + Oxygen <=> FMN + Sulfite + H2O + Formaldehyde (R10206, EC 1.14.14.34, 1.14.14.5). Catalysed by FMN reductase: KPNJ1_03552; alkanesulfonate monooxygenase: KPNJ1_02351, KPNJ1_03554, KPNJ1_01086.

Other genes on the map:
- KPNJ1_01564: Sulfate-binding protein [K02048]
- KPNJ1_00106: Sulfate-binding protein [K23163]
- KPNJ1_01565: Sulfate transport system permease protein cysT [K02046]
- KPNJ1_01566: Sulfate transport system permease protein cysW [K02047]
- KPNJ1_01567: Sulfate transport ATP-binding protein cysA [K02045; EC 7.3.2.3]
- KPNJ1_04390: Taurine-binding protein [K15551]
- KPNJ1_04388: Taurine transport system permease protein tauC [K15552]
- KPNJ1_04389: Taurine transport ATP-binding protein tauB [K10831; EC 7.6.2.7]
- KPNJ1_02353: hypothetical protein [K15553]
- KPNJ1_03553: Alkanesulfonates-binding protein [K15553]
- KPNJ1_01094: hypothetical protein [K15553]
- KPNJ1_02354: Taurine-binding protein [K15553]
- KPNJ1_03555: Alkanesulfonates transport system permease protein [K15554]
- KPNJ1_02355: ABC transporter permease protein [K15554]
- KPNJ1_03556: hypothetical protein [K15555; EC 7.6.2.14]
- KPNJ1_02356: hypothetical protein [K15555; EC 7.6.2.14]

Modules complete in this genome:
- Cysteine biosynthesis, serine => cysteine (M00021)
- Assimilatory sulfate reduction, sulfate => H2S (M00176)
